Steroid degradation in Acetobacterium woodii (strain ATCC 29683 / DSM 1030 / JCM 2381 / KCTC 1655)
Subsystem of Path2Models BMID000000140582, a genome-scale metabolic model of Acetobacterium woodii (strain ATCC 29683 / DSM 1030 / JCM 2381 / KCTC 1655). It holds 6 reactions.
The model assigns no subsystems; reactions are grouped by the KEGG pathway of their KEGG reaction, so a group may be only a fragment of its pathway. Arrows are two-way because the pipeline did not curate directions.

1. 4,5:9,10-diseco-3-hydroxy-5,9,17-trioxoandrosta-1(10),2-diene-4-oate hydrolase ( (2Z,4Z)-2-hydroxyhexa-2,4-dienoate-forming) (MNXR61251_i), EC 3.7.1.17
   H2O + 3-Hydroxy-5,9,17-trioxo-4,5:9,10-disecoandrosta-1(10),2-dien-4-oate ⇌ H(+) + 2-Hydroxy-cis-hex-2,4-dienoate + 9,17-dioxo-1,2,3,4,10,19-hexanorandrostan-5-oate  (intracellular)

2. 3,4-Dihydroxy-9,10-secoandrosta-1,3,5(10)-triene-9,17-dione:oxygen 4,5-oxidoreductase (decyclizing) (MNXR56775_i), EC 1.13.11.25
   H(+) + 3-Hydroxy-5,9,17-trioxo-4,5:9,10-disecoandrosta-1(10),2-dien-4-oate ⇌ 3,4-dihydroxy-9,10-secoandrosta-1,3,5(10)-triene-9,17-dione + dioxygen  (intracellular)

3. 3-hydroxy-9,10-secoandrosta-1,3,5(10)-triene-9,17-dione,FMNH2:oxygen oxidoreductase (MNXR61233_i), EC 1.14.14.12
   H(+) + H2O + 3,4-dihydroxy-9,10-secoandrosta-1,3,5(10)-triene-9,17-dione + flavin mononucleotide ⇌ FMNH2 + dioxygen + 3-hydroxy-9,10-secoandrosta-1,3,5(10)-triene-9,17-dione  (intracellular)

4. R09885 (MNXR19078_i)
   3-hydroxy-9,10-secoandrosta-1,3,5(10)-triene-9,17-dione ⇌ 9alpha-hydroxyandrosta-1,4-diene-3,17-dione  (intracellular)

5. androsta-1,4-diene-3,17-dione,NADH:oxygen oxidoreductase (9alpha-hydroxylating) (MNXR19062_i), EC 1.14.13.142
   H2O + 9alpha-hydroxyandrosta-1,4-diene-3,17-dione + NAD(+) ⇌ H(+) + NADH(2-) + androsta-1,4-diene-3,17-dione + dioxygen  (intracellular)

6. androstenedione:acceptor Delta1-oxidoreductase (MNXR58216_i), EC 1.3.99.4
   androstenedione + an oxidized electron acceptor ⇌ AH2 + androsta-1,4-diene-3,17-dione  (intracellular)